Folate biosynthesis in an organism or community that the file does not name
Subsystem of HOT1A3_NCBI_EC_numbers_gapfill_model_SEED_model (wosnat/HOT1A3-model), a genome-scale metabolic model of an organism or community that the file does not name. It holds 16 reactions and 18 genes.
The model file names no subsystems; reactions are grouped by the subsystem or pathway that their identifiers have in BiGG, VMH, KEGG or MetaCyc, so a group may be only a fragment of its pathway.

reaction | equation | compartment | EC | gene rule | PMID
rxn01257_c0: chorismate:L-glutamine aminotransferase | L-Glutamine + Chorismate <-> L-Glutamate + ADC | cytosol_0 | 2.6.1.85 | ACZ81_RS10125 | -
rxn01603_c0: 7,8-dihydropteroate:L-glutamate ligase (ADP-forming) | ATP + L-Glutamate + Dihydropteroate -> ADP + Phosphate + H+ + Dihydrofolate | cytosol_0 | 6.3.2.12, 6.3.2.17 | ACZ81_RS12280 | -
rxn00689_c0: Tetrahydrofolate:L-glutamate gamma-ligase (ADP-forming) | ATP + L-Glutamate + Tetrahydrofolate -> ADP + Phosphate + H+ + THF-L-glutamate | cytosol_0 | 6.3.2.17 | ACZ81_RS12280 | -
rxn03841_c0: 4-amino-4-deoxychorismate pyruvate-lyase | ADC -> Pyruvate + H+ + ABEE | cytosol_0 | 4.1.3.38 | ACZ81_RS08580 | -
rxn02201_c0: 2 amino 4 hydroxy 6 hydroxymethyl 7 8 dihydropteridine diphosphate 4 aminobenzoate 2 amino 4 hydroxydihydropteridine 6 methenyltransferase | ABEE + 2-Amino-4-hydroxy-6-hydroxymethyl-7-8-dihydropteridinediphosphate -> PPi + H+ + Dihydropteroate | cytosol_0 | 2.5.1.15 | ACZ81_RS09385 | -
rxn02200_c0: 2 amino 4 hydroxy 6 hydroxymethyl 7 8 dihydropteridine 4 aminobenzoate 2 amino 4 hydroxydihydropteridine 6 methenyltransferase | ABEE + 6-hydroxymethyl dihydropterin <-> H2O + Dihydropteroate | cytosol_0 | 2.5.1.15 | ACZ81_RS09385 | -
rxn00302_c0: GTP 8 9 hydrolase | H2O + GTP -> Formamidopyrimidine nucleoside triphosphate | cytosol_0 | 3.5.4.16 | ACZ81_RS18665 or ACZ81_RS18145 | -
rxn03419_c0: formamidopyrimidine nucleoside triphosphate amidohydrolase | H2O + Formamidopyrimidine nucleoside triphosphate <-> Formate + H+ + 2,5-Diaminopyrimidine nucleoside triphosphate | cytosol_0 | 3.5.4.16 | ACZ81_RS18665 or ACZ81_RS18145 | -
rxn03421_c0: 2 5 Diaminopyrimidine nucleoside triphosphate mutase | 2,5-Diaminopyrimidine nucleoside triphosphate <-> 2,5-Diamino-6-(5'-triphosphoryl-3',4'-trihydroxy-2'-oxopentyl)- amino-4-oxopyrimidine | cytosol_0 | 3.5.4.16 | ACZ81_RS18145 or ACZ81_RS18665 | -
rxn03174_c0: 2 Amino 4 hydroxy 6 erythro 1 2 3 trihydroxypropyl dihydropteridine triphosphate hydrolase | 2,5-Diamino-6-(5'-triphosphoryl-3',4'-trihydroxy-2'-oxopentyl)- amino-4-oxopyrimidine -> H2O + 7,8-Dihydroneopterin 3'-triphosphate | cytosol_0 | 3.5.4.16 | ACZ81_RS18145 or ACZ81_RS18665 | -
rxn03173_c0: Dihydroneopterin triphosphate pyrophosphatase | H2O + 7,8-Dihydroneopterin 3'-triphosphate -> PPi + 2 H+ + Dihydroneopterin phosphate | cytosol_0 | 3.6.1.-, 3.6.1.67 | ACZ81_RS19355 or ACZ81_RS19365 or ACZ81_RS02185 or ACZ81_RS02805 or ACZ81_RS08155 or ACZ81_RS17680 or ACZ81_RS06390 | -
rxn03168_c0: Dihydroneopterin monophosphate dephosphorylase | H2O + Dihydroneopterin phosphate -> Phosphate + Dihydroneopterin | cytosol_0 | 3.6.1.- | ACZ81_RS17680 or ACZ81_RS08155 or ACZ81_RS02185 or ACZ81_RS02805 or ACZ81_RS19355 or ACZ81_RS19365 | -
rxn02504_c0: 2 amino 4 hydroxy 6 D erythro 1 2 3 trihydroxypropyl 7 8 dihydropteridine glycolaldehyde lyase | Dihydroneopterin <-> Glycolaldehyde + 6-hydroxymethyl dihydropterin | cytosol_0 | 4.1.2.25 | ACZ81_RS03295 | -
rxn02503_c0: ATP 2 amino 4 hydroxy 6 hydroxymethyl 7 8 dihydropteridine 6 pyrophosphotransferase | ATP + 6-hydroxymethyl dihydropterin -> AMP + H+ + 2-Amino-4-hydroxy-6-hydroxymethyl-7-8-dihydropteridinediphosphate | cytosol_0 | 2.7.6.3 | ACZ81_RS17820 or ACZ81_RS03300 | -
rxn03167_c0: 2 Amino 4 hydroxy 6 erythro 1 2 3 trihydroxypropyl dihydropteridine triphosphate phosphohydrolase alkaline optimum | 3 H2O + 7,8-Dihydroneopterin 3'-triphosphate -> 3 Phosphate + 3 H+ + Dihydroneopterin | cytosol_0 | 3.1.3.1 | ACZ81_RS13675 | -
rxn07436_c0: 7 aminomethyl 7 carbaguanine NADP plus oxidoreductase | 2 NADP + Base Q <-> 2 NADPH + 3 H+ + 7-Cyano-7-deazaguanine | cytosol_0 | 1.7.1.13 | ACZ81_RS04765 | -